Carbohydrate Metabolism in an organism or community that the file does not name
Subsystem of SRR9275015.asm1 (Gibbons-Lab/2021_microbiome_course_data), a genome-scale metabolic model of an organism or community that the file does not name. It holds 3 reactions and 1 gene.
The model file names no subsystems; reactions are grouped by the subsystem or pathway that their identifiers have in BiGG, VMH, KEGG or MetaCyc, so a group may be only a fragment of its pathway.

- D-Glucose ⇌ Beta-D-Glucose in the cytosol. Alpha-D-Glucose 1-epimerase, no gene assigned.
- ATP + Beta-D-Glucose → ADP + Beta D glucose 6 phosphate + H+ in the cytosol. ATP D-glucose 6-phosphotransferase, encoded by k141_54_41.
- ATP + D-Glucose → ADP + D-Glucose 6-phosphate + H+ in the cytosol. Hexokinase (D-glucose:ATP), encoded by k141_54_41.